A KEGG organism pathway
Organism: Salmonella enterica subsp. enterica serovar Enteritidis OLF-SE1-1019-1 (Prokaryotes > Bacteria > Enterobacteria > Salmonella)
Projected from a reference pathway through KEGG orthologs, so not all of it need apply to this organism.

Genes
dnaK (IY59_00060): molecular chaperone DnaK [K04043]
groEL (IY59_21725): molecular chaperone GroEL [K04077; EC 5.6.1.7]
IY59_02435: heat shock protein 90 [K04079]
IY59_16505: tRNA-Met [K14230]

The pathway described above: Integrated stress response (ISR) signaling pathway - Salmonella enterica subsp. enterica serovar Enteritidis OLF-SE1-1019-1
KEGG pathway senl04156
Class: Cellular Processes > Cell growth and death
